One subsystem of AGORA2 Enterococcus faecium E4215, a genome-scale metabolic model of Enterococcus faecium E4215, version 2.01: 9 reactions and 8 genes.

1. D-Fructose 1-Phosphate D-Glyceraldehyde-3-Phosphate-Lyase, EC 4.1.2.13
   D-Fructose 1-phosphate <=> Dihydroxyacetone phosphate + D-Glyceraldehyde  (cytosol)
   Genes: OKY_RS15520

2. Hexokinase (D-Mannose:ATP), EC 2.7.1.1, 2.7.1.7
   ATP + D-Mannose => ADP + H+ + D-Mannose 6-phosphate  (cytosol)

3. Mannose-6-Phosphate Isomerase, EC 5.3.1.8
   D-Mannose 6-phosphate <=> D-Fructose 6-phosphate  (cytosol)
   Genes: OKY_RS13920

4. D-Fructose-6-phosphate D-erythrose-4-phosphate-lyase, EC 4.1.2.22
   D-Fructose 6-phosphate + phosphate => Acetyl phosphate + D-Erythrose 4-phosphate + H2O  (cytosol)
   Genes: OKY_RS06445

5. mannitol-1-phosphate 5-dehydrogenase, EC 1.1.1.17
   D-Mannitol 1-phosphate + NAD+ <=> D-Fructose 6-phosphate + H+ + NADH  (cytosol)
   Genes: OKY_RS13960

6. sorbitol-6-phosphate dehydrogenase, EC 1.1.1.140
   NAD+ + D-Sorbitol 6-phosphate <=> D-Fructose 6-phosphate + H+ + NADH  (cytosol)
   Genes: OKY_RS13135

7. Phosphomannomutase, EC 5.4.2.8
   D-Mannose 1-phosphate <=> D-Mannose 6-phosphate  (cytosol)
   Genes: OKY_RS09195

8. Hexokinase (D-Fructose:ATP), EC 2.7.1.1, 2.7.1.4
   ATP + D-Fructose => ADP + D-Fructose 6-phosphate + H+  (cytosol)

9. Alpha-galactosidase (EC 3.2.1.22)
   H2O + mannotriose (beta-1,4) <=> D-Galactose + Melibiose  (cytosol)
   Genes: OKY_RS06130 or OKY_RS10960

Genes: OKY_RS06445, OKY_RS15520, OKY_RS13960, OKY_RS13920, OKY_RS06130, OKY_RS10960, OKY_RS09195, OKY_RS13135

Subsystem: Fructose and mannose metabolism